# Cardiolipin Biosynthesis CL(18:2(9Z,12Z)/20:4(5Z,8Z,11Z,14Z)/22:5(4Z,7Z,10Z,13Z,16Z)/18:2(9Z,12Z)) (SMP0029466, PW030343)

Organism: Homo sapiens
Category: Metabolic

## Description
Cardiolipin (CL) is an important component of the inner mitochondrial membrane where it constitutes about 20% of the total lipid composition. It is essential for the optimal function of numerous enzymes that are involved in mitochondrial energy metabolism. (Wikipedia) Cardiolipin biosynthesis occurs mainly in the mitochondria, but there also exists an alternative synthesis route for CDP-diacylglycerol that takes place in the endoplasmic reticulum. This second route may supplement this pathway. All membrane-localized enzymes are coloured dark green in the image. First, dihydroxyacetone phosphate (or glycerone phosphate) from glycolysis is used by the cytosolic enzyme glycerol-3-phosphate dehydrogenase [NAD(+)] to synthesize sn-glycerol 3-phosphate. Second, the mitochondrial outer membrane enzyme glycerol-3-phosphate acyltransferase esterifies an acyl-group to the sn-1 position of sn-glycerol 3-phosphate to form 1-acyl-sn-glycerol 3-phosphate (lysophosphatidic acid or LPA). Third, the enzyme 1-acyl-sn-glycerol-3-phosphate acyltransferase converts LPA into phosphatidic acid (PA or 1,2-diacyl-sn-glycerol 3-phosphate) by esterifying an acyl-group to the sn-2 position of the glycerol backbone. PA is then transferred to the inner mitochondrial membrane to continue cardiolipin synthesis. Fourth, magnesium-dependent phosphatidate cytidylyltransferase catalyzes the conversion of PA into CDP-diacylglycerol. Fifth, CDP-diacylglycerol--glycerol-3-phosphate 3-phosphatidyltransferase synthesizes phosphatidylglycerophosphate (PGP). Sixth, phosphatidylglycerophosphatase and protein-tyrosine phosphatase dephosphorylates PGP to form phosphatidylglycerol (PG). Last, cardiolipin synthase catalyzes the synthesis of cardiolipin by transferring a phosphatidyl group from a second CDP-diacylglycerol to PG. It requires a divalent metal cation cofactor.

## Proteins
Phosphatidate cytidylyltransferase 2 (CDS2, O95674); Cardiolipin synthase (CRLS1, Q9UJA2); CDP-diacylglycerol--glycerol-3-phosphate 3-phosphatidyltransferase, mitochondrial (PGS1, Q32NB8); Glycerol-3-phosphate acyltransferase 1, mitochondrial (GPAM, Q9HCL2); Glycerol-3-phosphate dehydrogenase [NAD(+)], cytoplasmic (GPD1, P21695); Phosphatidylglycerophosphatase and protein-tyrosine phosphatase 1 (PTPMT1, Q8WUK0); 1-acyl-sn-glycerol-3-phosphate acyltransferase epsilon (AGPAT5, Q9NUQ2)

## Metabolites
Arachidonyl-CoA; CDP-DG(18:2(9Z,12Z)/20:4(5Z,8Z,11Z,14Z)); CDP-DG(22:5(4Z,7Z,10Z,13Z,16Z)/18:2(9Z,12Z)); CL(18:2(9Z,12Z)/20:4(5Z,8Z,11Z,14Z)/22:5(4Z,7Z,10Z,13Z,16Z)/18:2(9Z,12Z)); Coenzyme A; Cytidine monophosphate; Cytidine triphosphate; Dihydroxyacetone phosphate; Glycerol 3-phosphate; Hydrogen Ion; LPA(18:2(9Z,12Z)/0:0); Linoleoyl-CoA; NAD; NADH; PA(18:2(9Z,12Z)/20:4(5Z,8Z,11Z,14Z)); PG(18:2(9Z,12Z)/20:4(5Z,8Z,11Z,14Z)); PGP(18:2(9Z,12Z)/20:4(5Z,8Z,11Z,14Z)); Phosphate; Pyrophosphate; Water

## Reactions and transport
1. NADH + Dihydroxyacetone phosphate + Hydrogen Ion => NAD + Glycerol 3-phosphate; enzyme: Glycerol-3-phosphate dehydrogenase [NAD(+)], cytoplasmic (GPD1)
2. Linoleoyl-CoA + Glycerol 3-phosphate => Coenzyme A + LPA(18:2(9Z,12Z)/0:0); enzyme: Glycerol-3-phosphate acyltransferase 1, mitochondrial (GPAM)
3. Arachidonyl-CoA + LPA(18:2(9Z,12Z)/0:0) => Coenzyme A + PA(18:2(9Z,12Z)/20:4(5Z,8Z,11Z,14Z)); enzyme: 1-acyl-sn-glycerol-3-phosphate acyltransferase epsilon (AGPAT5)
4. Cytidine triphosphate + PA(18:2(9Z,12Z)/20:4(5Z,8Z,11Z,14Z)) => CDP-DG(18:2(9Z,12Z)/20:4(5Z,8Z,11Z,14Z)) + Pyrophosphate; enzyme: Phosphatidate cytidylyltransferase 2 (CDS2); EC 2.7.7.41
5. CDP-DG(18:2(9Z,12Z)/20:4(5Z,8Z,11Z,14Z)) + Glycerol 3-phosphate => Cytidine monophosphate + PGP(18:2(9Z,12Z)/20:4(5Z,8Z,11Z,14Z)); enzyme: CDP-diacylglycerol--glycerol-3-phosphate 3-phosphatidyltransferase, mitochondrial (PGS1); EC 2.7.8.5
6. Water + PGP(18:2(9Z,12Z)/20:4(5Z,8Z,11Z,14Z)) => PG(18:2(9Z,12Z)/20:4(5Z,8Z,11Z,14Z)) + Phosphate; enzyme: Phosphatidylglycerophosphatase and protein-tyrosine phosphatase 1 (PTPMT1)
7. PG(18:2(9Z,12Z)/20:4(5Z,8Z,11Z,14Z)) + CDP-DG(22:5(4Z,7Z,10Z,13Z,16Z)/18:2(9Z,12Z)) => CL(18:2(9Z,12Z)/20:4(5Z,8Z,11Z,14Z)/22:5(4Z,7Z,10Z,13Z,16Z)/18:2(9Z,12Z)) + Cytidine monophosphate; enzyme: Cardiolipin synthase (CRLS1)

## Linked pathways
Glycolysis via Dihydroxyacetone phosphate

## References
PMID 16678169, PMID 21173190, PMID 22409430, PMID 18238778, PMID 16460752, PMID 24549054, PMID 7772607, PMID 14702039, PMID 17974005